chitin degradation to ethanol in Stanieria cyanosphaera
Subsystem of Stanieria-Cyanosphaera (paromita98/RECONSTRUCTION-OF-GENOME-SCALE-METABOLIC-MODEL), a genome-scale metabolic model of Stanieria cyanosphaera. It holds 5 reactions and 2 genes.

reaction | equation | compartment | EC | gene rule | PMID
rxn00159_c0: (S)-malate:NAD+ oxidoreductase (decarboxylating) | NAD + L-Malate -> CO2 + Pyruvate + NADH | cytosol | 1.1.1.38 | NC_019748_1_4452260_4453498 | -
rxn00162_c0: oxaloacetate carboxy-lyase (pyruvate-forming) | H+ + Oxaloacetate -> CO2 + Pyruvate | cytosol | 1.1.1.38 | NC_019748_1_4452260_4453498 | -
rxn00175_c0: Acetate:CoA ligase (AMP-forming) | ATP + CoA + Acetate -> PPi + H+ + AMP + Acetyl-CoA | cytosol | 6.2.1.1 | NC_019748_1_3292701_3294653 | -
rxn00226_c0: ATP:acetate adenylyltransferase | ATP + Acetate -> PPi + Acetyl adenylate | cytosol | 6.2.1.1 | NC_019748_1_3292701_3294653 | -
rxn00176_c0: acetyl adenylate:CoA acetyltransferase | CoA + Acetyl adenylate -> H+ + AMP + Acetyl-CoA | cytosol | 6.2.1.1 | NC_019748_1_3292701_3294653 | -